L-methionine biosynthesis I in an organism or community that the file does not name
Subsystem of output_orthofinder_from_IAI1 (PaulineGHG/aucomana), a genome-scale metabolic model of an organism or community that the file does not name. It holds 5 reactions and 6 genes.

1. homoserine transsuccinylase (HOMSUCTRAN-RXN)
   L-homoserine + succinyl-CoA => O-succinyl-L-homoserine + CoA  (cytosol)
   Genes: LF82_1317

2. cystathionine gamma-synthase, PLP-dependent (O-SUCCHOMOSERLYASE-RXN)
   O-succinyl-L-homoserine + L-cysteine <=> L-cystathionine + H+ + succinate  (cytosol)
   Genes: LF82_1318

3. cystathionine beta-lyase, PLP-dependent (CYSTATHIONINE-BETA-LYASE-RXN)
   L-cystathionine + H2O => L-homocysteine + pyruvate + ammonium  (cytosol)
   Genes: (LF82_1319) or (LF82_1268)

4. 5-methyltetrahydropteroyltriglutamate- homocysteine S-methyltransferase (HOMOCYSMET-RXN)
   5-methyltetrahydropteroyl tri-L-glutamate + L-homocysteine => tetrahydropteroyl tri-L-glutamate + L-methionine  (cytosol)
   Genes: LF82_1320

5. homocysteine-N5-methyltetrahydrofolate transmethylase, B12-dependent (HOMOCYSMETB12-RXN)
   L-homocysteine + a 5-methyltetrahydrofolate => L-methionine + a tetrahydrofolate  (cytosol)
   Genes: LF82_1323

Genes: LF82_1319, LF82_1268, LF82_1320, LF82_1323, LF82_1317, LF82_1318